Pathway: Aminobenzoate degradation - Listeria monocytogenes F2365 (serotype 4b)
KEGG pathway lmf00627
Organism: Listeria monocytogenes F2365 (serotype 4b) (Prokaryotes > Bacteria > Bacilli > Listeria)
The steps and any description are KEGG's general ones. This genome's genes are matched to them by orthology.
Class: Metabolism > Xenobiotics biodegradation and metabolism

## Reactions
Benzoyl phosphate => Benzoate. Benzoyl phosphate + H2O <=> Benzoate + Orthophosphate (R01421, EC 3.6.1.7). Catalysed by acylphosphatase: LMOf2365_1400.
Benzamide => Benzoate. Benzamide + H2O <=> Benzoate + Ammonia (R05590, EC 3.5.1.4). Catalysed by amidase: LMOf2365_2576, LMOf2365_0866.
